Cardiolipin Biosynthesis CL(10:0/16:0/18:1(9Z)/22:0) (SMP0004463, PW005261)

Organism: Saccharomyces cerevisiae
Category: Metabolite Pathway / Metabolic

Description
The biosynthesis of cardiolipin (CL) begins in the endoplasmic reticulum. Glycerone phosphate interacts with an NADPH resulting in the release of NADP and glycerol 3-phosphate. Glycerol 3-phosphate reacts with glycerol-3-phosphate O-acyltransferase resulting in the release of 1-acyl-sn-glycerol 3-phosphate (lysophosphatidic acid or LysoPA). The resulting compound reacts with an acyl-CoA via lysophosphatidate acyltransferase, resulting in the release of a phosphatidic acid (PA or 1,2-diacyl-sn-glycerol 3-phosphate). Phosphatidic acid is transported to the mitochondrial outer membrane. Once in, it gets transported into the mitochondrial inner membrane. The phosphatidic acid reacts with cytidine triphosphate through a phosphatidate cytidyltransferase resulting in the release of a CDP-diacylglycerol (CDP-DG). The resulting compound reacts with a glycerol 3-phosphate through a CDP-diacylglycerol-glycerol-3-phosphate 3-phosphatidyltransferase resulting in the release of cytidine monophosphate and phosphatidylglycerophosphate (PGP). PGP reacts with phosphatidylglycerophosphatase GEP4 resulting in the release of phosphatidylglycerol (PG). PG reacts with a CDP-DG through a cardiolipin synthase resulting in the release of CL and cytidine monophosphate. Cardiolipin remodelling begins with the removal of an acyl chain to form 1-monolysocardiolipin (1-MLCL) via the lipase Cld1p. This is followed by the enzyme Taz1p transferring an acyl chain from a phospholipid (e.g. phosphatidylcholine) to reform cardiolipin.

Proteins
Glycerol-3-phosphate O-acyltransferase 2 (GPT2, P36148); Glycerol-3-phosphate O-acyltransferase 1 (SCT1, P32784); acyl-CoA:lyso-phospholipid acyltransferase (ALE1, Q08548); Probable 1-acyl-sn-glycerol-3-phosphate acyltransferase (SLC1, P33333); Lipase 4 (TGL4, P36165); Lysophosphatidic acid:oleoyl-CoA acyltransferase 1 (LOA1, Q06508); Lipase 5 (TGL5, Q12043); CDP-diacylglycerol--glycerol-3-phosphate 3-phosphatidyltransferase (PGS1, P25578); Phosphatidate cytidylyltransferase, mitochondrial (TAM41, P53230); Phosphatidylglycerophosphatase GEP4, mitochondrial (GEP4, P38812); Protein UPS1, mitochondrial (UPS1, Q05776); Mitochondrial distribution and morphology protein 34 (MDM34, P53083); Phosphatidate cytidylyltransferase (CDS1, P38221); Mitochondrial distribution and morphology protein 35 (MDM35, O60200); Maintenance of mitochondrial morphology protein 1 (MMM1, P41800); Mitochondrial distribution and morphology protein 10 (MDM10, P18409); Mitochondrial distribution and morphology protein 12 (MDM12, Q92328); Cardiolipin synthase (CMP-forming) (CRD1, Q07560); lipase Cldp1 (CENPK1137D_3078, N1P9W4); transacylase Taz1p (CENPK1137D_1833, N1NWI7)

Metabolites
(2E)-Hexadecenoyl-CoA; 1-MLCL(0:0/10:0/16:0/18:1(9Z)); 1-palmitoylglycerol 3-phosphate; 2-MLCL(10:0/16:0/18:1(9Z)/0:0); CDP-DG(10:0/16:0); CDP-DG(18:1(9Z)/22:0); CL(10:0/16:0/18:1(9Z)/22:0); Coenzyme A; Cytidine monophosphate; Cytidine triphosphate; Glycerol 3-phosphate; Glycerone phosphate; Hydrogen Ion; NADP; NADPH; PA(10:0/16:0); PG(16:0/16:0); PGP(16:0/16:0); Palmityl-CoA; Phosphate; Pyrophosphate; Water

Reactions and transport
1. Hydrogen Ion + Glycerone phosphate + NADPH => NADP + Glycerol 3-phosphate
2. (2E)-Hexadecenoyl-CoA + Glycerol 3-phosphate => Coenzyme A + 1-palmitoylglycerol 3-phosphate; enzyme: Glycerol-3-phosphate O-acyltransferase (GPT2, SCT1)
3. Palmityl-CoA + 1-palmitoylglycerol 3-phosphate => Coenzyme A + PA(10:0/16:0); enzyme: oleoyl-CoA: lysophosphatidate acyltransferase (LOA1, ALE1, TGL4, SLC1, TGL5)
4. Transport: PA(10:0/16:0) [Mitochondrial Outer Membrane] => PA(10:0/16:0) [Inner Membrane]; transporter: Ups1/Mdm35p heterodimer (UPS1, MDM35)
5. Transport: PA(10:0/16:0) [Endoplasmic Reticulum] => PA(10:0/16:0) [Mitochondrial Outer Membrane]; transporter: ERMES COMPLEX (MMM1, MDM12, MDM10, MDM34)
6. PA(10:0/16:0) + Cytidine triphosphate + Hydrogen Ion => CDP-DG(10:0/16:0) + Pyrophosphate; enzyme: Phosphatidate cytidylyltransferase (CDS1, TAM41); EC 2.7.7.41
7. CDP-DG(10:0/16:0) + Glycerol 3-phosphate => Cytidine monophosphate + PGP(16:0/16:0) + Hydrogen Ion; enzyme: CDP-diacylglycerol--glycerol-3-phosphate 3-phosphatidyltransferase (PGS1); EC 2.7.8.5
8. Water + PGP(16:0/16:0) => PG(16:0/16:0) + Phosphate; enzyme: Phosphatidylglycerophosphatase GEP4, mitochondrial (GEP4); EC 3.1.3.27
9. PG(16:0/16:0) + CDP-DG(18:1(9Z)/22:0) => Cytidine monophosphate + Hydrogen Ion + CL(10:0/16:0/18:1(9Z)/22:0); enzyme: Cardiolipin synthase (CMP-forming) (CRD1); EC 2.7.8.41
10. CL(10:0/16:0/18:1(9Z)/22:0) => CL(10:0/16:0/18:1(9Z)/22:0) (the change is not specified)
11. CL(10:0/16:0/18:1(9Z)/22:0) => 1-MLCL(0:0/10:0/16:0/18:1(9Z)); enzyme: lipase Cldp1 (CENPK1137D_3078)
12. 1-MLCL(0:0/10:0/16:0/18:1(9Z)) => 2-MLCL(10:0/16:0/18:1(9Z)/0:0)
13. 2-MLCL(10:0/16:0/18:1(9Z)/0:0) => 2-MLCL(10:0/16:0/18:1(9Z)/0:0) (the change is not specified)
14. 2-MLCL(10:0/16:0/18:1(9Z)/0:0) => CL(10:0/16:0/18:1(9Z)/22:0); enzyme: transacylase Taz1p (CENPK1137D_1833)

References
PMID 8196651, PMID 7961476, PMID 15210723, PMID 7476212, PMID 8789261, PMID 9169874, PMID 11544256, PMID 8196765, PMID 24374639, PMID 7608137, PMID 1332308, PMID 8972579, PMID 8203164